A KEGG organism pathway
Organism: Labrenzia sp. VG12 (Prokaryotes > Bacteria > Alphaproteobacteria > Labrenzia)
Projected from a reference pathway through KEGG orthologs, so not all of it need apply to this organism.

Reaction sequence 1 (genes listed for only part of it)
1) Palmitoyl-CoA => trans-Hexadec-2-enoyl-CoA. Palmitoyl-CoA + FAD <=> trans-Hexadec-2-enoyl-CoA + FADH2 (R01279, EC 1.3.8.7). Catalysed by acyl-CoA dehydrogenase: CHH27_01640, CHH27_09890, CHH27_11730, CHH27_21000, CHH27_23410.
2) trans-Hexadec-2-enoyl-CoA <=> (S)-3-Hydroxyhexadecanoyl-CoA. (S)-3-Hydroxyhexadecanoyl-CoA <=> trans-Hexadec-2-enoyl-CoA + H2O (R04738, EC 4.2.1.17). Catalysed by enoyl-CoA hydratase: CHH27_21430; 3-hydroxyacyl-CoA dehydrogenase / enoyl-CoA hydratase / 3-hydroxybutyryl-CoA epimerase: CHH27_26870.
3) (S)-3-Hydroxyhexadecanoyl-CoA <=> 3-Oxopalmitoyl-CoA. (S)-3-Hydroxyhexadecanoyl-CoA + NAD+ <=> 3-Oxopalmitoyl-CoA + NADH + H+ (R04737, EC 1.1.1.35). Catalysed by 3-hydroxyacyl-CoA dehydrogenase / enoyl-CoA hydratase / 3-hydroxybutyryl-CoA epimerase: CHH27_26870; 3-hydroxyacyl-CoA dehydrogenase: CHH27_21020.
4) 3-Oxopalmitoyl-CoA <=> Tetradecanoyl-CoA + Acetyl-CoA. Reaction R03991. No gene is listed for this step.
5) Tetradecanoyl-CoA => trans-Tetradec-2-enoyl-CoA. Tetradecanoyl-CoA + FAD <=> trans-Tetradec-2-enoyl-CoA + FADH2 (R03990, EC 1.3.8.7). Catalysed by acyl-CoA dehydrogenase: CHH27_01640, CHH27_09890, CHH27_11730, CHH27_21000, CHH27_23410.
6) trans-Tetradec-2-enoyl-CoA <=> (S)-3-Hydroxytetradecanoyl-CoA. (S)-3-Hydroxytetradecanoyl-CoA <=> trans-Tetradec-2-enoyl-CoA + H2O (R04740, EC 4.2.1.17). Catalysed by enoyl-CoA hydratase: CHH27_21430; 3-hydroxyacyl-CoA dehydrogenase / enoyl-CoA hydratase / 3-hydroxybutyryl-CoA epimerase: CHH27_26870.
7) (S)-3-Hydroxytetradecanoyl-CoA <=> 3-Oxotetradecanoyl-CoA. (S)-3-Hydroxytetradecanoyl-CoA + NAD+ <=> 3-Oxotetradecanoyl-CoA + NADH (R04739, EC 1.1.1.35). Catalysed by 3-hydroxyacyl-CoA dehydrogenase / enoyl-CoA hydratase / 3-hydroxybutyryl-CoA epimerase: CHH27_26870; 3-hydroxyacyl-CoA dehydrogenase: CHH27_21020.
8) 3-Oxotetradecanoyl-CoA <=> Lauroyl-CoA + Acetyl-CoA. Reaction R03858. No gene is listed for this step.
9) Lauroyl-CoA => 2-trans-Dodecenoyl-CoA. Lauroyl-CoA + FAD <=> 2-trans-Dodecenoyl-CoA + FADH2 (R03857, EC 1.3.8.7). Catalysed by acyl-CoA dehydrogenase: CHH27_01640, CHH27_09890, CHH27_11730, CHH27_21000, CHH27_23410.
10) 2-trans-Dodecenoyl-CoA <=> (S)-3-Hydroxydodecanoyl-CoA. (S)-3-Hydroxydodecanoyl-CoA <=> 2-trans-Dodecenoyl-CoA + H2O (R04170, EC 4.2.1.17). Catalysed by enoyl-CoA hydratase: CHH27_21430; 3-hydroxyacyl-CoA dehydrogenase / enoyl-CoA hydratase / 3-hydroxybutyryl-CoA epimerase: CHH27_26870.
11) (S)-3-Hydroxydodecanoyl-CoA <=> 3-Oxododecanoyl-CoA. (S)-3-Hydroxydodecanoyl-CoA + NAD+ <=> 3-Oxododecanoyl-CoA + NADH + H+ (R04741, EC 1.1.1.35). Catalysed by 3-hydroxyacyl-CoA dehydrogenase / enoyl-CoA hydratase / 3-hydroxybutyryl-CoA epimerase: CHH27_26870; 3-hydroxyacyl-CoA dehydrogenase: CHH27_21020.
12) 3-Oxododecanoyl-CoA <=> Decanoyl-CoA + Acetyl-CoA. Reaction R04742. No gene is listed for this step.
13) Decanoyl-CoA => trans-Dec-2-enoyl-CoA. Decanoyl-CoA + FAD <=> trans-Dec-2-enoyl-CoA + FADH2 (R04754, EC 1.3.8.7). Catalysed by acyl-CoA dehydrogenase: CHH27_01640, CHH27_09890, CHH27_11730, CHH27_21000, CHH27_23410.
14) trans-Dec-2-enoyl-CoA <=> (S)-Hydroxydecanoyl-CoA. (S)-Hydroxydecanoyl-CoA <=> trans-Dec-2-enoyl-CoA + H2O (R04744, EC 4.2.1.17). Catalysed by enoyl-CoA hydratase: CHH27_21430; 3-hydroxyacyl-CoA dehydrogenase / enoyl-CoA hydratase / 3-hydroxybutyryl-CoA epimerase: CHH27_26870.
15) (S)-Hydroxydecanoyl-CoA <=> 3-Oxodecanoyl-CoA. (S)-Hydroxydecanoyl-CoA + NAD+ <=> 3-Oxodecanoyl-CoA + NADH + H+ (R04743, EC 1.1.1.35). Catalysed by 3-hydroxyacyl-CoA dehydrogenase: CHH27_21020.
16) 3-Oxodecanoyl-CoA <=> Octanoyl-CoA + Acetyl-CoA. Reaction R03778. No gene is listed for this step.
17) Octanoyl-CoA => trans-Oct-2-enoyl-CoA. Octanoyl-CoA + FAD <=> trans-Oct-2-enoyl-CoA + FADH2 (R03777, EC 1.3.8.7). Catalysed by acyl-CoA dehydrogenase: CHH27_01640, CHH27_09890, CHH27_11730, CHH27_21000, CHH27_23410.
18) trans-Oct-2-enoyl-CoA <=> (S)-3-Hydroxyoctanoyl-CoA. (S)-3-Hydroxyoctanoyl-CoA <=> trans-Oct-2-enoyl-CoA + H2O (R04746, EC 4.2.1.17). Catalysed by enoyl-CoA hydratase: CHH27_21430; 3-hydroxyacyl-CoA dehydrogenase / enoyl-CoA hydratase / 3-hydroxybutyryl-CoA epimerase: CHH27_26870.
19) (S)-3-Hydroxyoctanoyl-CoA <=> 3-Oxooctanoyl-CoA. (S)-3-Hydroxyoctanoyl-CoA + NAD+ <=> 3-Oxooctanoyl-CoA + NADH + H+ (R04745, EC 1.1.1.35). Catalysed by 3-hydroxyacyl-CoA dehydrogenase / enoyl-CoA hydratase / 3-hydroxybutyryl-CoA epimerase: CHH27_26870; 3-hydroxyacyl-CoA dehydrogenase: CHH27_21020.
20) 3-Oxooctanoyl-CoA <=> Hexanoyl-CoA + Acetyl-CoA. Reaction R04747. No gene is listed for this step.
21) Hexanoyl-CoA => trans-Hex-2-enoyl-CoA. Hexanoyl-CoA + FAD <=> trans-Hex-2-enoyl-CoA + FADH2 (R04751, EC 1.3.8.7). Catalysed by acyl-CoA dehydrogenase: CHH27_01640, CHH27_09890, CHH27_11730, CHH27_21000, CHH27_23410.
22) trans-Hex-2-enoyl-CoA <=> (S)-Hydroxyhexanoyl-CoA. (S)-Hydroxyhexanoyl-CoA <=> trans-Hex-2-enoyl-CoA + H2O (R04749, EC 4.2.1.17). Catalysed by enoyl-CoA hydratase: CHH27_21430; 3-hydroxyacyl-CoA dehydrogenase / enoyl-CoA hydratase / 3-hydroxybutyryl-CoA epimerase: CHH27_26870.
23) (S)-Hydroxyhexanoyl-CoA <=> 3-Oxohexanoyl-CoA. (S)-Hydroxyhexanoyl-CoA + NAD+ <=> 3-Oxohexanoyl-CoA + NADH + H+ (R04748, EC 1.1.1.35). Catalysed by 3-hydroxyacyl-CoA dehydrogenase / enoyl-CoA hydratase / 3-hydroxybutyryl-CoA epimerase: CHH27_26870; 3-hydroxyacyl-CoA dehydrogenase: CHH27_21020.
24) 3-Oxohexanoyl-CoA <=> Butanoyl-CoA + Acetyl-CoA. Acetyl-CoA + Butanoyl-CoA <=> CoA + 3-Oxohexanoyl-CoA (R01177, EC 2.3.1.9). Catalysed by acetyl-CoA C-acetyltransferase: CHH27_26875, CHH27_24785, CHH27_20320, CHH27_18845, CHH27_19085.
25) Butanoyl-CoA => Crotonoyl-CoA. Butanoyl-CoA + FAD <=> FADH2 + Crotonoyl-CoA (R01175, EC 1.3.8.7). Catalysed by acyl-CoA dehydrogenase: CHH27_01640, CHH27_09890, CHH27_11730, CHH27_21000, CHH27_23410.
26) Crotonoyl-CoA <=> (S)-3-Hydroxybutanoyl-CoA. (S)-3-Hydroxybutanoyl-CoA <=> Crotonoyl-CoA + H2O (R03026, EC 4.2.1.17). Catalysed by enoyl-CoA hydratase: CHH27_21430; 3-hydroxyacyl-CoA dehydrogenase / enoyl-CoA hydratase / 3-hydroxybutyryl-CoA epimerase: CHH27_26870.
27) (S)-3-Hydroxybutanoyl-CoA <=> Acetoacetyl-CoA. (S)-3-Hydroxybutanoyl-CoA + NAD+ <=> Acetoacetyl-CoA + NADH + H+ (R01975, EC 1.1.1.35). Catalysed by 3-hydroxyacyl-CoA dehydrogenase / enoyl-CoA hydratase / 3-hydroxybutyryl-CoA epimerase: CHH27_26870; 3-hydroxyacyl-CoA dehydrogenase: CHH27_21020.
28) Acetoacetyl-CoA <=> Acetyl-CoA. 2 Acetyl-CoA <=> CoA + Acetoacetyl-CoA (R00238, EC 2.3.1.9). Catalysed by acetyl-CoA C-acetyltransferase: CHH27_26875, CHH27_24785, CHH27_20320, CHH27_18845, CHH27_19085.

Further reactions
  Hexadecanoic acid <=> Palmitoyl-CoA. ATP + Hexadecanoic acid + CoA <=> AMP + Palmitoyl-CoA + Diphosphate (R01280, EC 6.2.1.3). Catalysed by long-chain-fatty-acid---CoA ligase: CHH27_10515, CHH27_16480.
  (S)-3-Hydroxybutanoyl-CoA <=> (R)-3-Hydroxybutanoyl-CoA (R03276, EC 5.1.2.3). Catalysed by 3-hydroxyacyl-CoA dehydrogenase / enoyl-CoA hydratase / 3-hydroxybutyryl-CoA epimerase: CHH27_26870.
  Acyl-carrier protein + Long-chain fatty acid <=> Long-chain acyl-[acyl-carrier protein]. ATP + Long-chain fatty acid + Acyl-carrier protein <=> AMP + Diphosphate + Long-chain acyl-[acyl-carrier protein] (R01406, EC 6.2.1.20). Catalysed by acyl-[acyl-carrier-protein]-phospholipid O-acyltransferase / long-chain-fatty-acid--[acyl-carrier-protein] ligase: CHH27_07295.
  Glutaryl-CoA => Crotonoyl-CoA. Glutaryl-CoA + FAD <=> FADH2 + Crotonoyl-CoA + CO2 (R02487, EC 1.3.8.6). Catalysed by glutaryl-CoA dehydrogenase: CHH27_20905.
  Primary alcohol <=> Aldehyde. Primary alcohol + NAD+ <=> Aldehyde + NADH + H+ (R00623, EC 1.1.1.1). Catalysed by alcohol dehydrogenase: CHH27_19880; S-(hydroxymethyl)glutathione dehydrogenase / alcohol dehydrogenase: CHH27_04415.
  Aldehyde <=> Fatty acid. Aldehyde + NAD+ + H2O <=> Fatty acid + NADH + H+ (R00631, EC 1.2.1.3). Catalysed by aldehyde dehydrogenase (NAD+): CHH27_01560, CHH27_09460, CHH27_26505, CHH27_14555, CHH27_17030.
  Oxidized rubredoxin => Reduced rubredoxin. 2 Reduced rubredoxin + NAD+ + H+ <=> 2 Oxidized rubredoxin + NADH (R02000, EC 1.18.1.3). Catalysed by 3-phenylpropionate/trans-cinnamate dioxygenase ferredoxin reductase component: CHH27_17280.

The pathway described above: Fatty acid degradation - Labrenzia sp. VG12
KEGG pathway labr00071
Class: Metabolism > Lipid metabolism

Modules complete in this genome
  beta-Oxidation, acyl-CoA synthesis (M00086)
